KBase model GCF_000444875.1: Sulfur metabolism
Organism: Streptomyces collinus Tu 365
4 reactions and 3 genes.
The model file names no subsystems; reactions are grouped by the subsystem or pathway that their identifiers have in BiGG, VMH, KEGG or MetaCyc, so a group may be only a fragment of its pathway.

- APS + trdrd → AMP + H+ + Sulfite + trdox in the cytosol. AMP,sulfite:thioredoxin-disulfide oxidoreductase(adenosine-5'-phosphosulfate-forming) (EC 1.8.4.10), encoded by B446_RS28815. KEGG R07176.
- 3-phosphoadenylylsulfate + trdrd → Adenosine 3-5-bisphosphate + H+ + Sulfite + trdox in the cytosol. adenosine 3',5'-bisphosphate,sulfite:oxidized-thioredoxin oxidoreductase (3'-phosphoadenosine-5'-phosphosulfate -forming) (EC 1.8.4.8), encoded by B446_RS28815. KEGG R02021.
- O2 + FMNH2 + methanesulfonate → H2O + FMN + Formaldehyde + H+ + Sulfite in the cytosol. FMNH2-dependent monooxygenase (methanesulfonate) (EC 1.14.14.34), encoded by B446_RS16905 and B446_RS31825.
- NH3 + H+ + 2-Oxobutyrate + H2S → H2O + Homocysteine in the cytosol. L-homocysteine hydrogen-sulfide-lyase (deaminating; 2-oxobutanoate-forming) (EC 4.4.1.2), no gene assigned. KEGG R01283.